One subsystem of Model Exported from COBRA Toolbox (emilpaulitz/PCM), a genome-scale metabolic model of Arabidopsis thaliana: 5 reactions and 12 genes.

reaction | equation | compartment | EC | gene rule | PMID
3-dehydroquinate hydro-lyase | 3-Dehydroquinate <=> H2O, water + 3-Dehydroshikimate | chloroplast | 4.2.1.10 | - | -
shikimate:NADP+ 3-oxidoreductase | NADPH + H+, proton + 3-Dehydroshikimate => NADP+ + Shikimate | chloroplast | 1.1.1.25, 1.1.1.282 | - | -
SA kinase | Adenosine 5-triphosphate + Shikimate => Adenosine 5-diphosphate + H+, proton + Shikimate 3-phosphate | chloroplast | 2.7.1.71 | CFC21_093662 or CFC21_096856 or CFC21_101879 or CFC21_108269 or CFC21_108275 | -
phosphoenolpyruvate:3-phosphoshikimate 5-O-(1-carboxyvinyl)-transferase | Phosphoenolpyruvate + Shikimate 3-phosphate <=> Orthophosphate + 5-Enolpyruvyl-shikimate-3-phosphate | chloroplast | 2.5.1.19 | CFC21_107035 or lcl_CM022220.1_prot_KAF7045922.1_5144 or lcl_CM022229.1_prot_KAF7093265.1_848 or lcl_CM022231.1_prot_KAF7106294.1_819 | -
5-O-(1-Carboxyvinyl)-3-phosphoshikimate phosphate-lyase (chorismate-forming) | 5-Enolpyruvyl-shikimate-3-phosphate => Orthophosphate + Chorismate | chloroplast | 4.2.3.5 | CFC21_051643 or CFC21_058177 or CFC21_062255 | -

Subsystem: MetaCyc:chorismate biosynthesis from 3-dehydroquinate